mycobacterial sulfolipid biosynthesis in Phycisphaera mikurensis
Subsystem of Phycisphaera-mikurensis (paromita98/RECONSTRUCTION-OF-GENOME-SCALE-METABOLIC-MODEL), a genome-scale metabolic model of Phycisphaera mikurensis. It holds 6 reactions and 1 gene.

reaction | equation | compartment | EC | gene rule | PMID
Dodecanoyl-[acyl-carrier-protein] hydrolase | H2O + Dodecanoyl-ACP -> H+ + ACP + ddca | cytosol | 3.1.2.21 | NC_017081_1_39922_42234 | -
fatty-acyl-ACP hydrolase | H2O + Decanoyl-ACP -> H+ + ACP + Decanoate | cytosol | 3.1.2.14 | - | -
fatty-acyl-ACP hydrolase | H2O + Myristoyl-ACP -> H+ + ACP + Myristic acid | cytosol | 3.1.2.14 | - | -
fatty-acyl-ACP hydrolase | H2O + Octanoyl-ACP -> H+ + ACP + octanoate | cytosol | 3.1.2.14 | - | -
fatty-acyl-ACP hydrolase | H2O + Octadecanoyl-ACP -> H+ + ACP + ocdca | cytosol | 3.1.2.14 | - | -
RXN-9548 | H2O + Stearoyl-[acyl-carrier protein] -> H+ + ACP + ocdca | cytosol | 3.1.2.14 | - | -